paraoxon degradation in an organism or community that the file does not name
Subsystem of GCA_002925905.1 (dienerlab/2026_strain_course), a genome-scale metabolic model of an organism or community that the file does not name. It holds 3 reactions and 1 gene.

1. rxn03721 (rxn03721_c0), EC 3.1.8.1
   H2O + DNTP <-> H+ + PNP + DETP  (cytosol)
   Genes: PRDB01000001_1_456
   KEGG R05421; MetaNetX MNXR109569

2. rxn03837 (rxn03837_c0), EC 3.1.8.1
   H2O + Paraoxon <-> H+ + PNP + Diethylphosphoric acid  (cytosol)
   Genes: PRDB01000001_1_456
   KEGG R05548; MetaNetX MNXR109675

3. rxn11584 (rxn11584_c0), EC 3.1.8.1
   H2O + Aryl dialkyl phosphate <-> H+ + Phenol + Dialkyl phosphate  (cytosol)
   Genes: PRDB01000001_1_456
   KEGG R03979; MetaNetX MNXR108565